Amino acid metabolism: Valine, Leucine and Isoleucine biosynthesis in an organism or community that the file does not name
Subsystem of SRR9205914.asm1 (Gibbons-Lab/2021_microbiome_course_data), a genome-scale metabolic model of an organism or community that the file does not name. It holds 3 reactions and 2 genes.
The model file names no subsystems; reactions are grouped by the subsystem or pathway that their identifiers have in BiGG, VMH, KEGG or MetaCyc, so a group may be only a fragment of its pathway.

1. Acetolactate synthase (step 2) (ACLSb)
   2-(alpha-Hydroxyethyl)thiamine diphosphate + Pyruvate => (S)-2-Acetolactate + Thiamine diphosphate  (cytosol)
   Genes: k141_18_32

2. Ketol-acid reductoisomerase (KARI_1)
   (S)-2-Aceto-2-hydroxybutanoate => (R)-3-Hydroxy-3-methyl-2-oxopentanoate  (cytosol)
   Genes: k141_18_34

3. Ketol-acid reductoisomerase, (R)-2,3-Dihydroxy-3-methylpentanoate forming (KARI_23dhmp_1)
   (R)-3-Hydroxy-3-methyl-2-oxopentanoate + H+ + NADPH => (R)-2,3-Dihydroxy-3-methylpentanoate + NADP+  (cytosol)
   Genes: k141_18_34

Genes: k141_18_32, k141_18_34